One subsystem of Path2Models BMID000000141307, a genome-scale metabolic model of Isoptericola variabilis (strain 225): 13 reactions and 27 genes.
The model assigns no subsystems; reactions are grouped by the KEGG pathway of their KEGG reaction, so a group may be only a fragment of its pathway. Arrows are two-way because the pipeline did not curate directions.

- H2O + N(tele)-methylhistaminium + dioxygen <-> NH4(+) + hydrogen peroxide + 1-methylimidazole-4-acetaldehyde in the intracellular. N-Methylhistamine:oxygen oxidoreductase (deaminating) (copper-containing) (EC 1.4.3.4), encoded by Isova_0719. KEGG R04674.
- ATP + 5-phosphoribosyl diphosphate <-> diphosphate(3-) + 1-(5-phospho-D-ribosyl)-ATP in the intracellular. 1-(5-phospho-D-ribosyl)-ATP:diphosphate phospho-alpha-D-ribosyl-transferase (EC 2.4.2.17), encoded by Isova_1588 or MetaCyc_GI39_1615_MONOMER. KEGG R01071.
- H(+) + diphosphate(3-) + 1-(5-phosphoribosyl)-5'-AMP <-> 1-(5-phospho-D-ribosyl)-ATP + H2O in the intracellular. Phosphoribosyl-ATP pyrophosphohydrolase (EC 3.6.1.31), encoded by Isova_1589 or MetaCyc_GI39_1616_MONOMER. KEGG R04035.
- 3-(imidazol-4-yl)-2-oxopropyl phosphate(2-) + L-glutamate <-> L-histidinol phosphate(1-) + 2-oxoglutarate in the intracellular. 5-Amino-2-oxopentanoate:2-oxoglutarate aminotransferase (EC 2.6.1.9), encoded by Isova_0244 or Isova_1314 or MetaCyc_GI39_246_MONOMER or MetaCyc_GI39_1335_MONOMER. KEGG R03243.
- L-histidinol(1+) + phosphate <-> L-histidinol phosphate(1-) + H2O in the intracellular. L-Histidinol-phosphate phosphohydrolase (EC 3.1.3.15), encoded by Isova_2342 or MetaCyc_GI39_2387_MONOMER. KEGG R03013.
- 3-(imidazol-4-yl)-2-oxopropyl phosphate(2-) + H2O <-> D-erythro-1-(imidazol-4-yl)glycerol 3-phosphate(2-) in the intracellular. D-erythro-1-(Imidazol-4-yl)glycerol 3-phosphate hydro-lyase (EC 4.2.1.19), encoded by Isova_1315 or MetaCyc_GI39_1336_MONOMER. KEGG R03457.
- H(+) + D-erythro-1-(imidazol-4-yl)glycerol 3-phosphate(2-) + 5-amino-1-(5-phospho-D-ribosyl)imidazole-4-carboxamide(2-) + L-glutamate <-> 5-[(5-phospho-1-deoxy-D-ribulos-1-ylimino)methylamino]-1-(5-phospho-D-ribosyl)imidazole-4-carboxamide + L-glutamine zwitterion in the intracellular. R04558 (EC 2.4.2.-, 4.1.3.-), encoded by Isova_1453 or Isova_1317 or MetaCyc_GI39_1338_MONOMER. KEGG R04558.
- 1-(5-phospho-D-ribosyl)-5-[(5-phospho-D-ribosylamino)methylideneamino]imidazole-4-carboxamide(4-) <-> 5-[(5-phospho-1-deoxy-D-ribulos-1-ylimino)methylamino]-1-(5-phospho-D-ribosyl)imidazole-4-carboxamide in the intracellular. N-(5'-Phospho-D-ribosylformimino)-5-amino-1- (5''-phospho-D-ribosyl)-4-imidazolecarboxamide ketol-isomerase (EC 5.3.1.16), encoded by Isova_1318 or MetaCyc_GI39_1478_MONOMER. KEGG R04640.
- 1-(5-phospho-D-ribosyl)-5-[(5-phospho-D-ribosylamino)methylideneamino]imidazole-4-carboxamide(4-) <-> 1-(5-phosphoribosyl)-5'-AMP + H2O in the intracellular. 1-(5-phospho-D-ribosyl)-AMP 1,6-hydrolase (EC 3.5.4.19), encoded by Isova_1456 or MetaCyc_GI39_1481_MONOMER. KEGG R04037.
- H(+) + S-adenosyl-L-homocysteine + N(pros)-methyl-L-histidine <-> L-histidine zwitterion + S-adenosyl-L-methionine in the intracellular. S-adenosyl-L-methionine:L-histidine N-methyltransferase (EC 2.1.1.-), encoded by Isova_1399 or Isova_1776 or Isova_2789. KEGG R01159.
- H2O + L-histidinal + NAD(+) <-> 2 H(+) + NADH(2-) + L-histidine zwitterion in the intracellular. L-histidinal:NAD+ oxidoreductase (EC 1.1.1.23), encoded by Isova_1308 or MetaCyc_GI39_1329_MONOMER. KEGG R01163.
- 2 H(+) + NADH(2-) + imidazole-4-acetate <-> imidazole-4-acetaldehyde + H2O + NAD(+) in the intracellular. Imidazole acetaldehyde:NAD+ oxidoreductase (EC 1.2.1.3), encoded by Isova_0858 or Isova_1953. KEGG R04065.
- H(+) + NADH(2-) + L-histidinal <-> L-histidinol(1+) + NAD(+) in the intracellular. L-Histidinol:NAD+ oxidoreductase (EC 1.1.1.23), encoded by Isova_1308 or MetaCyc_GI39_1329_MONOMER. KEGG R03012.

Genes: Isova_0858, Isova_1953, Isova_0719, Isova_1588, MetaCyc_GI39_1615_MONOMER, Isova_1308, MetaCyc_GI39_1329_MONOMER, Isova_2342, MetaCyc_GI39_2387_MONOMER, Isova_0244, Isova_1314, MetaCyc_GI39_246_MONOMER, MetaCyc_GI39_1335_MONOMER, Isova_1315, MetaCyc_GI39_1336_MONOMER, Isova_1318, MetaCyc_GI39_1478_MONOMER, Isova_1456, MetaCyc_GI39_1481_MONOMER, Isova_1589, MetaCyc_GI39_1616_MONOMER, Isova_1453, Isova_1317, MetaCyc_GI39_1338_MONOMER, Isova_1399, Isova_1776, Isova_2789

Subsystem: Histidine metabolism